Cardiolipin Biosynthesis CL(i-13:0/a-25:0/i-16:0/i-12:0) (SMP0056747, PW057665)

Organism: Homo sapiens
Category: Disease

Summary:
Cardiolipin (CL) is an important component of the inner mitochondrial membrane where it constitutes about 20% of the total lipid composition. It is essential for the optimal function of numerous enzymes that are involved in mitochondrial energy metabolism. (Wikipedia) Cardiolipin biosynthesis occurs mainly in the mitochondria, but there also exists an alternative synthesis route for CDP-diacylglycerol that takes place in the endoplasmic reticulum. This second route may supplement this pathway. All membrane-localized enzymes are coloured dark green in the image. First, dihydroxyacetone phosphate (or glycerone phosphate) from glycolysis is used by the cytosolic enzyme glycerol-3-phosphate dehydrogenase [NAD(+)] to synthesize sn-glycerol 3-phosphate. Second, the mitochondrial outer membrane enzyme glycerol-3-phosphate acyltransferase esterifies an acyl-group to the sn-1 position of sn-glycerol 3-phosphate to form 1-acyl-sn-glycerol 3-phosphate (lysophosphatidic acid or LPA). Third, the enzyme 1-acyl-sn-glycerol-3-phosphate acyltransferase converts LPA into phosphatidic acid (PA or 1,2-diacyl-sn-glycerol 3-phosphate) by esterifying an acyl-group to the sn-2 position of the glycerol backbone. PA is then transferred to the inner mitochondrial membrane to continue cardiolipin synthesis. Fourth, magnesium-dependent phosphatidate cytidylyltransferase catalyzes the conversion of PA into CDP-diacylglycerol. Fifth, CDP-diacylglycerol--glycerol-3-phosphate 3-phosphatidyltransferase synthesizes phosphatidylglycerophosphate (PGP). Sixth, phosphatidylglycerophosphatase and protein-tyrosine phosphatase dephosphorylates PGP to form phosphatidylglycerol (PG). Last, cardiolipin synthase catalyzes the synthesis of cardiolipin by transferring a phosphatidyl group from a second CDP-diacylglycerol to PG. It requires a divalent metal cation cofactor. Newly synthesized cardiolipins undergo remodeling, a process carried out by the enzyme tafazzin. A mutated tafazzin gene disrupts this post-synthetic remodeling and causes Barth syndrome (BTHS), an X-linked human disease (PMID: 16973164). BTHS patients seem to lack acyl specificity and consequently, many potential cardiolipin species can exist (PMID: 16226238).

Reactions and transport:
1. NADH + Dihydroxyacetone phosphate + Hydrogen Ion => NAD + Glycerol 3-phosphate; catalyst: Glycerol-3-phosphate dehydrogenase [NAD(+)], cytoplasmic (GPD1)
2. Isotridecanoyl-CoA + Glycerol 3-phosphate => Coenzyme A + LPA(i-13:0/0:0); catalyst: Glycerol-3-phosphate acyltransferase 1, mitochondrial (GPAM)
3. LPA(i-13:0/0:0) + Anteisopentacosanoyl-CoA => Coenzyme A + PA(i-13:0/a-25:0); catalyst: 1-acyl-sn-glycerol-3-phosphate acyltransferase epsilon (AGPAT5)
4. Cytidine triphosphate + PA(i-13:0/a-25:0) => CDP-DG(i-13:0/a-25:0) + Pyrophosphate; catalyst: Phosphatidate cytidylyltransferase 2 (CDS2); EC 2.7.7.41
5. CDP-DG(i-13:0/a-25:0) + Glycerol 3-phosphate => Cytidine monophosphate + PGP(i-13:0/a-25:0); catalyst: CDP-diacylglycerol--glycerol-3-phosphate 3-phosphatidyltransferase, mitochondrial (PGS1); EC 2.7.8.5
6. Water + PGP(i-13:0/a-25:0) => PG(i-13:0/a-25:0) + Phosphate; catalyst: Phosphatidylglycerophosphatase and protein-tyrosine phosphatase 1 (PTPMT1)
7. CDP-DG(i-16:0/i-12:0) + PG(i-13:0/a-25:0) => Cytidine monophosphate + CL(i-13:0/a-25:0/i-16:0/i-12:0); catalyst: Cardiolipin synthase (CRLS1)

Linked pathways:
Glycolysis via Dihydroxyacetone phosphate

Proteins:
Phosphatidate cytidylyltransferase 2 (CDS2, O95674); Cardiolipin synthase (CRLS1, Q9UJA2); CDP-diacylglycerol--glycerol-3-phosphate 3-phosphatidyltransferase, mitochondrial (PGS1, Q32NB8); Glycerol-3-phosphate acyltransferase 1, mitochondrial (GPAM, Q9HCL2); Glycerol-3-phosphate dehydrogenase [NAD(+)], cytoplasmic (GPD1, P21695); Phosphatidylglycerophosphatase and protein-tyrosine phosphatase 1 (PTPMT1, Q8WUK0); 1-acyl-sn-glycerol-3-phosphate acyltransferase epsilon (AGPAT5, Q9NUQ2)

Metabolites:
Anteisopentacosanoyl-CoA; CDP-DG(i-13:0/a-25:0); CDP-DG(i-16:0/i-12:0); CL(i-13:0/a-25:0/i-16:0/i-12:0); Coenzyme A; Cytidine monophosphate; Cytidine triphosphate; Dihydroxyacetone phosphate; Glycerol 3-phosphate; Hydrogen Ion; Isotridecanoyl-CoA; LPA(i-13:0/0:0); NAD; NADH; PA(i-13:0/a-25:0); PG(i-13:0/a-25:0); PGP(i-13:0/a-25:0); Phosphate; Pyrophosphate; Water

References:
PMID 16678169, PMID 21173190, PMID 22409430, PMID 18238778, PMID 16460752, PMID 24549054, PMID 7772607, PMID 14702039, PMID 17974005